Arginine Biosynthesis in Pseudomonas fluorescens
Subsystem of Pseudomonas_fluorescens_PfO-1_SEED_model (yw595/SEED), a genome-scale metabolic model of Pseudomonas fluorescens. It holds 9 reactions and 11 genes.

- 2-Oxoglutarate + N-Acetylornithine <-> L-Glutamate + 2-Acetamido-5-oxopentanoate in the cytosol. N2-Acetyl-L-ornithine:2-oxoglutarate aminotransferase (EC 2.6.1.11), encoded by (peg.4227) or (peg.4287).
- Acetyl-CoA + L-Glutamate -> CoA + H+ + N-Acetyl-L-glutamate in the cytosol. Acetyl-CoA:L-glutamate N-acetyltransferase (EC 2.3.1.1), encoded by (peg.5296) or (peg.5366).
- L-Glutamate + N-Acetylornithine <-> Ornithine + N-Acetyl-L-glutamate in the cytosol. N2-Acetyl-L-ornithine:L-glutamate N-acetyltransferase (EC 2.3.1.35), encoded by peg.5296.
- Ornithine + Carbamoylphosphate -> Phosphate + 2 H+ + Citrulline in the cytosol. Carbamoyl-phosphate:L-ornithine carbamoyltransferase (EC 2.1.3.3), encoded by (peg.5200) or (peg.5510).
- ATP + L-Aspartate + Citrulline <-> PPi + AMP + L-Argininosuccinate in the cytosol. L-Citrulline:L-aspartate ligase (AMP-forming) (EC 6.3.4.5), encoded by peg.5500.
- L-Argininosuccinate <-> L-Arginine + Fumarate in the cytosol. N-(L-Argininosuccinate) arginie-lyase (EC 4.3.2.1), encoded by peg.5641.
- H2O + N-Acetylornithine <-> Acetate + Ornithine in the cytosol. N2-Acetyl-L-ornithine amidohydrolase (EC 3.5.1.16), encoded by peg.5367.
- ATP + H+ + N-Acetyl-L-glutamate <-> ADP + n-acetylglutamyl-phosphate in the cytosol. ATP:N-acetyl-L-glutamate 5-phosphotransferase (EC 2.7.2.8), encoded by peg.4201.
- NADPH + n-acetylglutamyl-phosphate -> NADP + Phosphate + 2-Acetamido-5-oxopentanoate in the cytosol. N-Acetyl-L-glutamate-5-semialdehyde:NADP+ 5-oxidoreductase (EC 1.2.1.38), encoded by peg.5701.